The Consensus Genome-Scale Metabolic Model of Yeast (hongzhonglu/Unified_Yeast_GEMs_Database): Biosynthesis of siderophore group nonribosomal peptides
Organism: Saccharomyces cerevisiae S288C
3 reactions and 3 genes.

reaction | equation | compartment | EC | gene rule | PMID
chorismate hydroxymutase | chorismate ⇌ isochorismate | cytoplasm | 5.4.4.2 | Candida_versatilis@Seq_2997 | -
Isochorismate pyruvate-hydrolase | H2O + isochorismate → pyruvate + (2S,3S)-2,3-dihydroxy-2,3-dihydrobenzoate | cytoplasm | 3.3.2.1 | Candida_versatilis@Seq_4893 | -
"2,3-dihydro-2,3-dihydroxybenzoate:D+ oxidoreductase" | NAD + (2S,3S)-2,3-dihydroxy-2,3-dihydrobenzoate → H+ + NADH + 2,3-dihydroxybenzoate | cytoplasm | 1.3.1.28 | Starmerella_bombicola_JCM9596@Seq_2239 | -